SRR9220579.asm1 (Gibbons-Lab/2021_microbiome_course_data): Cofactor and Prosthetic Group Metabolism
Organism: an organism or community that the file does not name
22 reactions and 30 genes.
The model file names no subsystems; reactions are grouped by the subsystem or pathway that their identifiers have in BiGG, VMH, KEGG or MetaCyc, so a group may be only a fragment of its pathway.

1. Alkaline phosphatase (Dihydroneopterin)
   2-Amino-4-hydroxy-6-(erythro-1,2,3-trihydroxypropyl)dihydropteridine triphosphate + 3 H2O → Dihydroneopterin + 2 H+ + 3 Phosphate  (cytosol)
   Genes: k141_919_36

2. GTP cyclohydrolase II
   GTP + 3 H2O → 2 5 Diamino 6 hydroxy 4 5 phosphoribosylamino pyrimidine + Formate + 2 H+ + Diphosphate  (cytosol)
   Genes: k141_297_32

3. ATP:GTP 3'-diphosphotransferase, EC 2.7.6.5
   ATP + GTP → AMP + Guanosine 3'-diphosphate 5'-triphosphate + H+  (cytosol)
   Genes: k141_1292_15 or k141_1387_2

4. Hydroxymethylpyrimidine kinase (ATP)
   4-Amino-5-hydroxymethyl-2-methylpyrimidine + ATP → 4-Amino-2-methyl-5-phosphomethylpyrimidine + ADP + H+  (cytosol)
   Genes: k141_1230_7

5. 6-hydroxymethyl-dihydropterin pyrophosphokinase
   6-hydroxymethyl dihydropterin + ATP → 6-hydroxymethyl-dihydropterin pyrophosphate + AMP + H+  (cytosol)
   Genes: k141_1713_9

6. Lipoate-ATP adenylate transferase
   ATP + H+ + Lipoate → Lipoyl-AMP + Diphosphate  (cytosol)
   Genes: k141_563_26

7. Nicotinamide ribonucleotide phosphohydrolase
   H2O + NMN → Phosphate + N Ribosylnicotinamide  (cytosol)
   Genes: k141_100_46

8. Purine-nucleoside phosphorylase
   Phosphate + N Ribosylnicotinamide ⇌ Nicotinamide + Alpha-D-Ribose 1-phosphate + H+  (cytosol)
   Genes: k141_563_28

9. Nucleotide phosphatase
   Nicotinate D-ribonucleoside + Phosphate ⇌ Nicotinate + Alpha-D-Ribose 1-phosphate + H+  (cytosol)
   Genes: k141_563_28

10. Pantothenate synthase
   Beta-Alanine + ATP + (R)-Pantoate → AMP + (R)-Pantothenate + Diphosphate + H+  (cytosol)
   Genes: k141_917_4

11. Phosphopantothenate-cysteine ligase
   D-4'-Phosphopantothenate + CTP + L-Cysteine → N-((R)-4-Phosphopantothenoyl)-L-cysteine + CMP + Diphosphate + H+  (cytosol)
   Genes: k141_1292_27

12. Pyridoxal kinase
   ATP + Pyridoxal → ADP + Pyridoxal 5'-phosphate + H+  (cytosol)
   Genes: k141_1230_7

13. Riboflavin synthase
   4-(1-D-Ribitylamino)-5-aminouracil + 3,4-dihydroxy-2-butanone 4-phosphate → 6,7-Dimethyl-8-(1-D-ribityl)lumazine + 2 H2O + Phosphate  (cytosol)
   Genes: k141_784_32

14. Staphyloferrin A Mediated Iron Acquisition
   Fe2+ + Staphyloferrin A ⇌ Iron bound extracellular staphyloferrin A  (extracellular space)
   Genes: k141_297_50 and k141_328_11 and k141_328_13

15. Staphyloferrin B Mediated Iron Acquisition
   Fe2+ + Staphyloferrin B ⇌ Iron bound extracellular staphyloferrin B  (extracellular space)
   Genes: k141_297_50 and k141_328_11 and k141_328_13

16. Superoxide dismutase
   2 Superoxide anion + 2 H+ → Hydrogen peroxide + O2  (cytosol)
   Genes: k141_100_9

17. Hydrogen peroxide reductase (thioredoxin), EC 1.11.1.15, 1.11.1.16
   Hydrogen peroxide + Reduced thioredoxin → 2 H2O + Oxidized thioredoxin  (cytosol)
   Genes: k141_1660_2 or k141_1700_22 or k141_548_16 or k141_748_5 or (k141_1660_2 and k141_548_16) or (k141_1674_16 and k141_394_30) or (k141_1700_22 and k141_748_5) or (k141_1777_63 and k141_394_30) or (k141_394_30 and k141_548_16) or (k141_1700_21 and k141_1700_22 and k141_1777_63) or (k141_1700_21 and k141_1700_22 and k141_548_16)

18. Thiazole phosphate synthesis
   ATP + L-Cysteine + 1-deoxy-D-xylulose 5-phosphate + L-Tyrosine → 4-Hydroxy-benzyl alcohol + 4-Methyl-5-(2-phosphoethyl)-thiazole + L-Alanine + AMP + CO2 + H2O + Diphosphate + H+  (cytosol)
   Genes: k141_1777_9

19. Uroporphyrinogen methyltransferase
   2 S-Adenosyl-L-methionine + Uroporphyrinogen III → 2 S-Adenosyl-L-homocysteine + Dihydrosirohydrochlorin + H+  (cytosol)
   Genes: k141_138_44

20. Glycine-cleavage complex
   GcvH N6-(lipoyl)lysine + Glycine + H+ → CO2 + S-Aminomethyldihydrolipoylprotein (gcvH)  (cytosol)
   Genes: k141_333_8 and k141_333_9

21. Glycine cleavage complex
   S-Aminomethyldihydrolipoylprotein (gcvH) + 5,6,7,8-Tetrahydrofolate → Dihydrolipolprotein (gcvH) + 5,10-Methylenetetrahydrofolate + Ammonium  (cytosol)
   Genes: k141_333_7 and k141_333_8

22. Glycine-cleavage complex
   Dihydrolipolprotein (gcvH) + NAD+ ⇌ GcvH N6-(lipoyl)lysine + H+ + NADH  (cytosol)
   Genes: k141_333_8 and k141_917_22